One subsystem of Lactobacillus fermentum strain BFE 6620 (Tjmoutinho/Lactobacillus), a genome-scale metabolic model of Limosilactobacillus fermentum: 10 reactions and 9 genes.
The model file names no subsystems; reactions are grouped by the subsystem or pathway that their identifiers have in BiGG, VMH, KEGG or MetaCyc, so a group may be only a fragment of its pathway.

reaction | equation | compartment | EC | gene rule | PMID
CDP-3,6-dideoxy-D-glucose 2-epimerase | CDPparatose ⇌ CDPtyvelose | cytosol | 5.1.3.10 | 1613_._137_._peg_._356 or 1613_._137_._peg_._357 | -
UDP-N-acetylmuramate:NADP+ oxidoreductase | NADP + UDP-MurNAc ⇌ NADPH + H+ + UDP-N-acetylglucosamine enolpyruvate | cytosol | 1.1.1.158, 1.3.1.98 | 1613_._137_._peg_._306 | -
Phosphoenolpyruvate:UDP-N-acetyl-D-glucosamine 1-carboxyvinyl-transferase | UDP-N-acetylglucosamine + Phosphoenolpyruvate ⇌ Phosphate + UDP-N-acetylglucosamine enolpyruvate | cytosol | 2.5.1.7 | 1613_._137_._peg_._252 or 1613_._137_._peg_._739 | -
Acetyl-CoA:D-glucosamine-1-phosphate N-acetyltransferase | Acetyl-CoA + D-Glucosamine1-phosphate → CoA + H+ + N-Acetyl-D-glucosamine1-phosphate | cytosol | 2.3.1.157 | 1613_._137_._peg_._731 and 1613_._137_._peg_._731 | -
UTP:N-acetyl-alpha-D-glucosamine-1-phosphate uridylyltransferase | UTP + N-Acetyl-D-glucosamine1-phosphate ⇌ PPi + UDP-N-acetylglucosamine | cytosol | 2.7.7.23 | 1613_._137_._peg_._731 and 1613_._137_._peg_._731 | -
UDP-N-acetyl-D-glucosamine 2-epimerase | H2O + UDP-N-acetylglucosamine → UDP + N-Acetyl-D-mannosamine | cytosol | 3.2.1.183, 5.1.3.14 | 1613_._137_._peg_._356 or 1613_._137_._peg_._357 | -
UDP-N-acetyl-D-glucosamine 4-epimerase | UDP-N-acetylglucosamine ⇌ UDP-N-acetyl-D-galactosamine | cytosol | 5.1.3.2, 5.1.3.7 | 1613_._137_._peg_._152 | -
UDP-N-acetyl-D-glucosamine 2-epimerase | UDP-N-acetylglucosamine ⇌ UDP-N-acetyl-D-mannosamine | cytosol | 5.1.3.14 | 1613_._137_._peg_._356 or 1613_._137_._peg_._357 | -
ATP:D-galacturonate 1-phosphotransferase | ATP + D-Galacturonate ⇌ ADP + H+ + D-Galacturonate 1-phosphate | cytosol | 2.7.1.44 | 1613_._137_._peg_._1647 | -
D-Glucosamine 1-phosphate 1,6-phosphomutase | D-Glucosamine1-phosphate ⇌ D-Glucosamine phosphate | cytosol | 5.4.2.10 | 1613_._137_._peg_._309 | -

Subsystem: Amino sugar and nucleotide sugar metabolism